Starch and sucrose metabolism in [Bacteroides] pectinophilus ATCC 43243
Subsystem of . (ModelSEED/MicrobiomeNotebooks), a genome-scale metabolic model of [Bacteroides] pectinophilus ATCC 43243. It holds 5 reactions and 5 genes.
The model file names no subsystems; reactions are grouped by the subsystem or pathway that their identifiers have in BiGG, VMH, KEGG or MetaCyc, so a group may be only a fragment of its pathway.

1. ATP:alpha-D-glucose-1-phosphate adenylyltransferase, EC 2.7.7.27
   ATP + Glucose-1-phosphate => PPi + ADPglucose  (cytosol)
   Genes: IIKDLL_00870 and IIKDLL_00875

2. Amylomaltase (maltotriose), EC 2.4.1.25, 2.4.1.8, 3.2.1.20
   Maltose + Amylotriose <=> D-Glucose + Maltotetraose  (cytosol)
   Genes: IIKDLL_12230

3. Amylomaltase (maltotetraose), EC 2.4.1.25, 2.4.1.8, 3.2.1.20
   Maltose + Maltotetraose <=> D-Glucose + Maltopentaose  (cytosol)
   Genes: IIKDLL_12230

4. Amylomaltase (maltopentaose), EC 2.4.1.25, 2.4.1.8, 3.2.1.20
   Maltose + Maltopentaose <=> D-Glucose + Maltohexaose  (cytosol)
   Genes: IIKDLL_12230

5. CTP:alpha-D-glucose-1-phosphate cytidylyltransferase, EC 2.7.7.33
   CTP + Glucose-1-phosphate => PPi + CDP-glucose  (cytosol)
   Genes: IIKDLL_00785 or IIKDLL_00795